2014_05_30_model (marichards/methanococcus): Peptidoglycan biosynthesis
Organism: an organism or community that the file does not name
4 reactions and 4 genes.
The model file names no subsystems; reactions are grouped by the subsystem or pathway that their identifiers have in BiGG, VMH, KEGG or MetaCyc, so a group may be only a fragment of its pathway.

1. Undecaprenyl-diphospho-N-acetylmuramoyl-(N-acetylglucosamine)-, EC 6.3.5.-
   ATP + NH3 + Undecaprenyl-diphospho-N-acetylmuramoyl-N-acetylglucosamine-L-alanyl-gamma-D-glutamyl-L-lysyl-D-alanyl-D-alanine => H + Phosphate + ADP + Undecaprenyl-diphospho-N-acetylmuramoyl-N-acetylglucosamine-L-alanyl-D-isoglutaminyl-L-lysyl-D-alanyl-D-alanine  (cytosol)
   Genes: mmp1206

2. Undecaprenyl-diphosphate phosphohydrolase, EC 3.6.1.27
   H2O + Bactoprenyl_diphosphate => H + Phosphate + Undecaprenylphosphate  (cytosol)
   Genes: mmp1144

3. UDPMurAc(oyl-L-Ala-D-gamma-Glu-L-Lys-D-Ala-D-Ala):undecaprenyl-, EC 2.7.8.13
   Undecaprenylphosphate + UDP-N-acetylmuramoyl-L-alanyl-D-glutamyl-6-carboxy-L-lysyl-D-alanyl-_D-alanine => UMP + Undecaprenyl-diphospho-N-acetylmuramoyl-L-alanyl-D-glutamyl-meso-2-6-diaminopimeloyl-D-alanyl-D-alanine  (cytosol)
   Genes: mmp1423

4. UDP-N-acetylglucosamine-N-acetylmuramyl-(pentapeptide)pyrophosphoryl-undecaprenol N-acetylglucosamine transferase, EC 2.4.1.227
   UDP-N-acetylglucosamine + Undecaprenyl-diphospho-N-acetylmuramoyl-L-alanyl-D-glutamyl-meso-2-6-diaminopimeloyl-D-alanyl-D-alanine => UDP + Undecaprenyl-diphospho-N-acetylmuramoyl-N-acetylglucosamine-L-ala-D-glu-meso-2-6-diaminopimeloyl-D-ala-D-ala  (cytosol)
   Genes: mmp0403

Genes: mmp1206, mmp1144, mmp0403, mmp1423